Cardiolipin Biosynthesis CL(18:2(9Z,12Z)/20:5(5Z,8Z,11Z,14Z,17Z)/18:4(6Z,9Z,12Z,15Z)/14:0) (SMP0218383)

Organism: Homo sapiens
Category: Metabolic

Summary
Cardiolipin (CL) is an important component of the inner mitochondrial membrane where it constitutes about 20% of the total lipid composition. It is essential for the optimal function of numerous enzymes that are involved in mitochondrial energy metabolism (Wikipedia). Cardiolipin biosynthesis occurs mainly in the mitochondria, but there also exists an alternative synthesis route for CDP-diacylglycerol that takes place in the endoplasmic reticulum. This second route may supplement this pathway. All membrane-localized enzymes are coloured dark green in the image. First, dihydroxyacetone phosphate (or glycerone phosphate) from glycolysis is used by the cytosolic enzyme glycerol-3-phosphate dehydrogenase [NAD(+)] to synthesize sn-glycerol 3-phosphate. Second, the mitochondrial outer membrane enzyme glycerol-3-phosphate acyltransferase esterifies an acyl-group to the sn-1 position of sn-glycerol 3-phosphate to form 1-acyl-sn-glycerol 3-phosphate (lysophosphatidic acid or LPA). Third, the enzyme 1-acyl-sn-glycerol-3-phosphate acyltransferase converts LPA into phosphatidic acid (PA or 1,2-diacyl-sn-glycerol 3-phosphate) by esterifying an acyl-group to the sn-2 position of the glycerol backbone. PA is then transferred to the inner mitochondrial membrane to continue cardiolipin synthesis. Fourth, magnesium-dependent phosphatidate cytidylyltransferase catalyzes the conversion of PA into CDP-diacylglycerol. Fifth, CDP-diacylglycerol--glycerol-3-phosphate 3-phosphatidyltransferase synthesizes phosphatidylglycerophosphate (PGP). Sixth, phosphatidylglycerophosphatase and protein-tyrosine phosphatase dephosphorylates PGP to form phosphatidylglycerol (PG). Last, cardiolipin synthase catalyzes the synthesis of cardiolipin by transferring a phosphatidyl group from a second CDP-diacylglycerol to PG. It requires a divalent metal cation cofactor.

References
PMID 16678169, PMID 21173190, PMID 22409430, PMID 18238778, PMID 24549054, PMID 7772607, PMID 14702039, PMID 17974005